Lactobacillus vaccinostercus DSM 20634 (Tjmoutinho/Lactobacillus): Ubiquinone and other terpenoid-quinone biosynthesis
Organism: Paucilactobacillus vaccinostercus DSM 20634
7 reactions and 10 genes.
The model file names no subsystems; reactions are grouped by the subsystem or pathway that their identifiers have in BiGG, VMH, KEGG or MetaCyc, so a group may be only a fragment of its pathway.

1. L-Tyrosine:2-oxoglutarate aminotransferase, EC 2.6.1.1, 2.6.1.5, 2.6.1.57
   2-Oxoglutarate + L-Tyrosine <-> L-Glutamate + p-hydroxyphenylpyruvate  (cytosol)
   Genes: (1423813_._3_._peg_._1649 or 1423813_._3_._peg_._1667 or 1423813_._3_._peg_._1863 or 1423813_._3_._peg_._1881 or 1423813_._3_._peg_._1950 or 1423813_._3_._peg_._35 or 1423813_._3_._peg_._740 or 1423813_._3_._peg_._751 or 1423813_._3_._peg_._984) or 1423813_._3_._peg_._1127

2. all-trans-octaprenyl-diphosphate:4-hydroxybenzoate 3-octaprenyltransferase, EC 2.5.1.-, 2.5.1.39
   4-Hydroxybenzoate + Farnesylfarnesylgeraniol -> PPi + H+ + 3-Octaprenyl-4-hydroxybenzoate  (cytosol)

3. 3-octaprenyl-4-hydroxybenzoate carboxy-lyase, EC 4.1.1.-
   H+ + 3-Octaprenyl-4-hydroxybenzoate -> CO2 + 2-Octaprenylphenol  (cytosol)

4. rxn03397_c, EC 2.1.1.201
   S-Adenosyl-L-methionine + 2-Octaprenyl-6-methoxy-1,4-benzoquinone -> S-Adenosyl-homocysteine + H+ + 2-Octaprenyl-3-methyl-6-methoxy-1,4-benzoquinone  (cytosol)

5. 2-Octaprenyl-3-methyl-6-methoxy-1,4-benzoquinone ,NADPH2:oxygen oxidoreductase, EC 1.14.13.-
   NADPH + O2 + H+ + 2-Octaprenyl-3-methyl-6-methoxy-1,4-benzoquinone -> H2O + NADP + 2-Octaprenyl-3-methyl-5-hydroxy-6-methoxy-1,4-benzoquinone  (cytosol)

6. 3-demethylubiquinone-9 3-o-methyltransferase, EC 2.1.1.64
   S-Adenosyl-L-methionine + 2-Octaprenyl-3-methyl-5-hydroxy-6-methoxy-1,4-benzoquinone -> S-Adenosyl-homocysteine + H+ + Ubiquinone-8  (cytosol)

7. S-adenosyl-L-methionine:3-(all-trans-octaprenyl)benzene-1,2-diol 2-O-methyltransferase, EC 2.1.1.222
   S-Adenosyl-L-methionine + 2-Octaprenyl-6-hydroxyphenol -> S-Adenosyl-homocysteine + H+ + 2-Octaprenyl-6-methoxyphenol  (cytosol)